The Consensus Genome-Scale Metabolic Model of Yeast (hongzhonglu/digital_cell_course): Cysteine and methionine metabolism
Organism: Saccharomyces cerevisiae S288C
23 reactions and 26 genes.

1. 5'-methylthioadenosine phosphorylase (r_0075), EC 2.4.2.28
   5'-S-methyl-5'-thioadenosine + phosphate => adenine + S-methyl-5-thio-alpha-D-ribose 1-phosphate  (cytoplasm)
   Genes: MEU1 [YLR017W]
   Evidence: PMID 14506228
   KEGG R01402; MetaNetX MNXR101745

2. 5-methylthioribose-1-phosphate isomerase (r_0087)
   S-methyl-5-thio-alpha-D-ribose 1-phosphate <=> S-methyl-5-thio-D-ribulose 1-phosphate  (cytoplasm)
   Genes: MRI1 [YPR118W]
   Evidence: PMID 14506228
   KEGG R04420; MetaNetX MNXR101759

3. 5-methylthio-5-deoxy-D-ribulose 1-phosphate dehydratase (r_0086)
   S-methyl-5-thio-D-ribulose 1-phosphate => 5-(methylsulfanyl)-2,3-dioxopentyl phosphate + H2O  (cytoplasm)
   Genes: MDE1 [YJR024C]
   Evidence: PMID 14506228
   KEGG R07392; MetaNetX MNXR125830
   Note: MetaNetX ID curated (PR #220)

4. 2,3-diketo-5-methylthio-1-phosphopentane degradation reaction (r_0013), EC 1.13.11.54, 3.1.3.77
   5-(methylsulfanyl)-2,3-dioxopentyl phosphate + 3 H2O => 4-methylthio-2-oxobutanoate + formate + 6 H+ + phosphate  (cytoplasm)
   Genes: UTR4 [YEL038W] and ADI1 [YMR009W]
   Evidence: PMID 14506228

5. 2-keto-4-methylthiobutyrate transamination (r_0026)
   4-methylthio-2-oxobutanoate + L-glutamate => 2-oxoglutarate + L-methionine  (cytoplasm)
   Genes: BAT1 [YHR208W] or BAT2 [YJR148W] or ARO8 [YGL202W] or ARO9 [YHR137W]
   Evidence: PMID 14506228
   KEGG R07396; MetaNetX MNXR95923

6. 2-aminobutanoate:2-oxoglutarate aminotransferase (r_4355), EC 2.6.1.42
   2-oxobutanoate + L-glutamate <=> 2-oxoglutarate + 2-aminobutanoate  (cytoplasm)
   KEGG R10991; MetaNetX MNXR103594
   Note: added after the Biolog update (PR #149); 2-aminobutanoate_N Source

7. methionine adenosyltransferase (r_0726), EC 2.5.1.6
   ATP + H2O + L-methionine => diphosphate + phosphate + S-adenosyl-L-methionine  (cytoplasm)
   Genes: SAM2 [YDR502C] or SAM1 [YLR180W]
   Evidence: PMID 194884
   KEGG R00177; MetaNetX MNXR101407

8. homocysteine S-methyltransferase (r_0544), EC 2.1.1.10
   L-homocysteine + S-adenosyl-L-methionine => H+ + L-methionine + S-adenosyl-L-homocysteine  (cytoplasm)
   Genes: MHT1 [YLL062C] or SAM4 [YPL273W]
   Evidence: PMID 11013242
   KEGG R00650; MetaNetX MNXR100577

9. N-Acyl-Aliphatic-L-Amino Acid Amidohydrolase (r_4397), EC 3.5.1.14
   H2O + N(alpha)-acetyl-L-methionine <=> acetate + L-methionine  (cytoplasm)
   MetaNetX MNXR103709
   Note: added after the Biolog update (PR #149); N(alpha)-acetyl-L-methionine_S Source

10. adenosylhomocysteinase (r_0144), EC 3.3.1.1
   H2O + S-adenosyl-L-homocysteine => adenosine + L-homocysteine  (cytoplasm)
   Genes: SAH1 [YER043C]
   Evidence: PMID 15556636
   KEGG R00192; MetaNetX MNXR95492

11. 5-methyltetrahydropteroyltriglutamate-homocysteine S-methyltransferase (r_0085), EC 2.1.1.14
   5-methyltetrahydropteroyltri-L-glutamic acid + L-homocysteine => L-methionine + tetrahydropteroyltri-L-glutamic acid  (cytoplasm)
   Genes: MET6 [YER091C]
   Evidence: PMID 3542720
   KEGG R04405; MetaNetX MNXR101555

12. methionine synthase (r_0727), EC 2.1.1.14
   5-methyltetrahydrofolate + L-homocysteine => L-methionine + THF  (cytoplasm)
   Genes: MET6 [YER091C]
   Evidence: PMID 16083849
   KEGG R00946; MetaNetX MNXR101481
   Note: model.S(601,584) curated (PR #222)

13. O3-acetyl-L-serine:hydrogen-sulfide 2-amino-2-carboxyethyltransferase; O3-acetyl-L-serine acetate-lyase (adding hydrogen sulfide) (r_4249), EC 2.5.1.47
   O-acetyl-L-serine + hydrogen sulfide <=> acetate + L-cysteine  (mitochondrion)
   Genes: MCY1 [YGR012W]
   KEGG R00897; MetaNetX MNXR97007
   Note: added after new annotation (PR #142)

14. Iron sulfur cluster assembly protein 2, mitochondrial (Iron sulfur cluster scaffold protein 2) (r_4325)
   S-sulfanyl-[L-cysteine desulfurase] + [disordered-form [Fe-S] cluster scaffold protein] => S-sulfanyl-[cysteine desulfurase]-[disordered-form scaffold protein] complex  (mitochondrion)
   Genes: ISU2 [YOR226C] or ISU1 [YPL135W]
   Note: added after new annotation (PR #142)

15. 3-Sulfino-L-alanine 4-carboxy-lyase (r_4374), EC 3.13.1.-
   H2O + 3-sulfino-L-alanine => H+ + L-alanine + sulphite  (cytoplasm)
   KEGG R00863; MetaNetX MNXR123155
   Note: added after the Biolog update (PR #149); rhea:28278;3-sulfino-L-alanine_S Source | model.S(601,3735) curated (PR #222)

16. Amino-Acid N-Acetyltransferase (r_4380)
   CoA + H+ + N-acetyl-L-cysteine <=> acetyl-CoA + L-cysteine  (cytoplasm)
   MetaNetX MNXR103637
   Note: added after the Biolog update (PR #149); bigg:RE2223M;N-acetyl-L-cysteine_S Source

17. homoserine O-trans-acetylase (r_0549), EC 2.3.1.31
   acetyl-CoA + L-homoserine => CoA + O-acetyl-L-homoserine  (cytoplasm)
   Genes: MET2 [YNL277W]
   Evidence: PMID 16232856
   KEGG R01776; MetaNetX MNXR100736

18. O-acetylhomoserine (thiol)-lyase (r_0813), EC 2.5.1.47, 2.5.1.49
   hydrogen sulfide + O-acetyl-L-homoserine => acetate + L-homocysteine  (cytoplasm)
   Genes: MET17 [YLR303W]
   Evidence: PMID 15042590
   KEGG R01287; MetaNetX MNXR95631
   Note: model.S(601,655) curated (PR #222)

19. serine O-acetyltransferase (r_0992)
   acetyl-CoA + L-serine => CoA + O-acetyl-L-serine  (cytoplasm)
   Genes: ARD1 [YHR013C] and NAT1 [YDL040C] and NAT5 [YOR253W]
   Evidence: PMID 8335636
   KEGG R00586; MetaNetX MNXR104275

20. cysteine synthase (r_0312), EC 2.5.1.47, 2.5.1.49
   hydrogen sulfide + O-acetyl-L-serine => acetate + L-cysteine  (cytoplasm)
   Genes: MET17 [YLR303W]
   Evidence: PMID 21623372, 7765825
   KEGG R00897; MetaNetX MNXR97007
   Note: model.S(601,277) curated (PR #222)

21. O-succinylhomoserine lyase (L-cysteine) (r_0815), EC 4.4.1.1
   L-cysteine + O-succinyl-L-homoserine <=> H+ + L-cystathionine + succinate  (cytoplasm)
   Genes: HSU1 [YLL058W] or YML082W or CYS3 [YAL012W]
   Evidence: PMID 8511969
   KEGG R03260; MetaNetX MNXR104380

22. cystathionine g-lyase (r_0310), EC 4.4.1.1
   H2O + L-cystathionine => 2-oxobutanoate + ammonium + L-cysteine  (cytoplasm)
   Genes: CYS3 [YAL012W]
   Evidence: PMID 1577698
   KEGG R01001; MetaNetX MNXR97012

23. L-cysteate bisulfite-lyase (deaminating) (r_4411), EC 4.4.1.25
   H2O + L-cysteate => ammonium + H+ + pyruvate + sulphite  (cytoplasm)
   KEGG R07634; MetaNetX MNXR111236
   Note: added after the Biolog update (PR #149); rhea:13441;L-cysteate_S Source | model.S(601,3772) curated (PR #222)